A KEGG organism pathway
Organism: Helicobacter pylori UM298 (Prokaryotes > Bacteria > Campylobacterota > Helicobacter)
The steps and any description are KEGG's general ones. This genome's genes are matched to them by orthology.

Reaction sequence 1:
(1) Pimeloyl-[acyl-carrier protein] => 8-Amino-7-oxononanoate. Pimeloyl-[acyl-carrier protein] + L-Alanine <=> 8-Amino-7-oxononanoate + Acyl-carrier protein + CO2 (R10124, EC 2.3.1.47). Catalysed by 8-amino-7-oxononanoate synthase: K748_00200.
(2) New starting compound: Pimeloyl-CoA => 8-Amino-7-oxononanoate. Pimeloyl-CoA + L-Alanine <=> 8-Amino-7-oxononanoate + CoA + CO2 (R03210, EC 2.3.1.47). Catalysed by 8-amino-7-oxononanoate synthase: K748_00200.
(3) 8-Amino-7-oxononanoate => 7,8-Diaminononanoate. S-Adenosyl-L-methionine + 8-Amino-7-oxononanoate <=> S-Adenosyl-4-methylthio-2-oxobutanoate + 7,8-Diaminononanoate (R03231, EC 2.6.1.62). Catalysed by adenosylmethionine---8-amino-7-oxononanoate aminotransferase: K748_07240.
(4) 7,8-Diaminononanoate => Dethiobiotin. ATP + 7,8-Diaminononanoate + CO2 <=> ADP + Orthophosphate + Dethiobiotin (R03182, EC 6.3.3.3). Catalysed by dethiobiotin synthetase: K748_05390.
(5) Dethiobiotin => Biotin. Dethiobiotin + Sulfur donor + 2 S-Adenosyl-L-methionine + 2 e- + 2 H+ <=> Biotin + 2 L-Methionine + 2 5'-Deoxyadenosine (R01078, EC 2.8.1.6). Catalysed by biotin synthase: K748_05360.

Reaction sequence 2 (genes listed for only part of it):
(1) Malonyl-[acyl-carrier protein] => Malonyl-[acp] methyl ester. S-Adenosyl-L-methionine + Malonyl-[acyl-carrier protein] <=> S-Adenosyl-L-homocysteine + Malonyl-[acp] methyl ester (R09543, EC 2.1.1.197). Catalysed by malonyl-CoA O-methyltransferase: K748_05925.
(2) Malonyl-[acp] methyl ester => 3-Ketoglutaryl-[acp] methyl ester. Malonyl-[acp] methyl ester + Malonyl-[acyl-carrier protein] <=> 3-Ketoglutaryl-[acp] methyl ester + CO2 + Acyl-carrier protein (R10115, EC 2.3.1.179). Catalysed by 3-oxoacyl-[acyl-carrier-protein] synthase II: K748_08110.
(3) 3-Ketoglutaryl-[acp] methyl ester => 3-Hydroxyglutaryl-[acp] methyl ester. 3-Ketoglutaryl-[acp] methyl ester + NADPH + H+ <=> 3-Hydroxyglutaryl-[acp] methyl ester + NADP+ (R10116, EC 1.1.1.100). Catalysed by 3-oxoacyl-[acyl-carrier protein] reductase: K748_08125.
(4) 3-Hydroxyglutaryl-[acp] methyl ester => Enoylglutaryl-[acp] methyl ester. 3-Hydroxyglutaryl-[acp] methyl ester <=> Enoylglutaryl-[acp] methyl ester + H2O (R10117, EC 4.2.1.59). Catalysed by 3-hydroxyacyl-[acyl-carrier-protein] dehydratase: K748_04100.
(5) Enoylglutaryl-[acp] methyl ester => Glutaryl-[acp] methyl ester. Enoylglutaryl-[acp] methyl ester + NADPH + H+ <=> Glutaryl-[acp] methyl ester + NADP+ (R10118, EC 1.3.1.10). Catalysed by enoyl-[acyl-carrier protein] reductase I: K748_03130.
(6) Glutaryl-[acp] methyl ester => 3-Ketopimeloyl-[acp] methyl ester. Glutaryl-[acp] methyl ester + Malonyl-[acyl-carrier protein] <=> 3-Ketopimeloyl-[acp] methyl ester + CO2 + Acyl-carrier protein (R10119, EC 2.3.1.179). Catalysed by 3-oxoacyl-[acyl-carrier-protein] synthase II: K748_08110.
(7) 3-Ketopimeloyl-[acp] methyl ester => 3-Hydroxypimeloyl-[acp] methyl ester. 3-Ketopimeloyl-[acp] methyl ester + NADPH + H+ <=> 3-Hydroxypimeloyl-[acp] methyl ester + NADP+ (R10120, EC 1.1.1.100). Catalysed by 3-oxoacyl-[acyl-carrier protein] reductase: K748_08125.
(8) 3-Hydroxypimeloyl-[acp] methyl ester => Enoylpimeloyl-[acp] methyl ester. 3-Hydroxypimeloyl-[acp] methyl ester <=> Enoylpimeloyl-[acp] methyl ester + H2O (R10121, EC 4.2.1.59). Catalysed by 3-hydroxyacyl-[acyl-carrier-protein] dehydratase: K748_04100.
(9) Enoylpimeloyl-[acp] methyl ester => Pimeloyl-[acyl-carrier protein] methyl ester. Enoylpimeloyl-[acp] methyl ester + NADPH + H+ <=> Pimeloyl-[acyl-carrier protein] methyl ester + NADP+ (R10122, EC 1.3.1.10). Catalysed by enoyl-[acyl-carrier protein] reductase I: K748_03130.
(10) Pimeloyl-[acyl-carrier protein] methyl ester => Pimeloyl-[acyl-carrier protein]. Reaction R09725. No gene is listed for this step.

Further reactions:
- 8-Amino-7-(carboxyamino)nonanoate => Dethiobiotin. 8-Amino-7-(carboxyamino)nonanoate + ATP <=> Dethiobiotin + ADP + Orthophosphate (R12934, EC 6.3.3.3). Catalysed by dethiobiotin synthetase: K748_05390.
- Biotin => Biotinyl-5'-AMP. ATP + Biotin <=> Diphosphate + Biotinyl-5'-AMP (R01074, EC 6.3.4.15). Catalysed by BirA family transcriptional regulator, biotin operon repressor / biotin---[acetyl-CoA-carboxylase] ligase: K748_06580.
- Biotinyl-5'-AMP => Holo-[carboxylase]. Biotinyl-5'-AMP + Apo-[carboxylase] <=> AMP + Holo-[carboxylase] (R05145, EC 6.3.4.15). Catalysed by BirA family transcriptional regulator, biotin operon repressor / biotin---[acetyl-CoA-carboxylase] ligase: K748_06580.

Name of this pathway: Biotin metabolism - Helicobacter pylori UM298
KEGG pathway hem00780
Class: Metabolism > Metabolism of cofactors and vitamins

Modules complete in this genome:
- Biotin biosynthesis, pimeloyl-ACP/CoA => biotin (M00123)
